Exchange and demand reactions in an organism or community that the file does not name
Subsystem of JX_bin_10_pep (JianfengLiu1/Biohydrogen_GEMs_iMeta), a genome-scale metabolic model of an organism or community that the file does not name. It holds 6 reactions.

Boundary reactions, extracellular space, both ways: D-Galacturonate; D-Mannitol 1-phosphate; Propanoyl phosphate.
Boundary reactions, cytosol, leaves the system: Aminoacetaldehyde; Lipoate (protein bound); (2R,4S)-2-methyl-2,3,3,4-tetrahydroxytetrahydrofuran.